One subsystem of 397 (emmaatlls/git_repository_emma), a genome-scale metabolic model of an organism or community that the file does not name: 16 reactions and 19 genes.
The model file names no subsystems; reactions are grouped by the subsystem or pathway that their identifiers have in BiGG, VMH, KEGG or MetaCyc, so a group may be only a fragment of its pathway.

1. N-Acetylneuraminate pyruvate-lyase, EC 2.5.1.56
   N-Acetyl-D-mannosamine + H2O + Phosphoenolpyruvate ⇌ N-Acetylneuraminate + Phosphate  (cytosol)
   Genes: NHOLFE_05373

2. Murein polymerizing transglycosylase
   2 Undecaprenyl-diphospho-N-acetylmuramoyl-(N-acetylglucosamine)-L-ala-D-glu-meso-2,6-diaminopimeloyl-D-ala-D-ala [cytosol] → 2 H+ [cytosol] + Two linked disacharide pentapeptide murein units (uncrosslinked, middle of chain) [periplasm] + 2 Undecaprenyl diphosphate [cytosol]
   Genes: NHOLFE_01669 or (NHOLFE_01522 and NHOLFE_01669) or (NHOLFE_00066 and NHOLFE_01639 and NHOLFE_01907) or (NHOLFE_00294 and NHOLFE_01639 and NHOLFE_01907) or (NHOLFE_01143 and NHOLFE_01639 and NHOLFE_01907) or (NHOLFE_01639 and NHOLFE_01719 and NHOLFE_01907)

3. Murein crosslinking transpeptidase 1A:(A2pm->D-ala) (periplasm)
   Two linked disacharide pentapeptide murein units (uncrosslinked, middle of chain) → D-Alanine + Two disacharide linked murein units, pentapeptide crosslinked tetrapeptide (A2pm->D-ala) (middle of chain)  (periplasm)
   Genes: NHOLFE_00294 or NHOLFE_01521 or NHOLFE_01719 or NHOLFE_01902 or NHOLFE_02729

4. Murein D,D-carboxypeptidase (murein5px4p) (periplasm), EC 3.4.16.4
   H2O + Two disacharide linked murein units, pentapeptide crosslinked tetrapeptide (A2pm->D-ala) (middle of chain) → D-Alanine + Two disacharide linked murein units, tetrapeptide corsslinked tetrapeptide (A2pm->D-ala) (middle of chain)  (periplasm)
   Genes: NHOLFE_01481 or NHOLFE_01525 or NHOLFE_03740 or NHOLFE_05092 or NHOLFE_05980

5. Murein L,D-carboxypeptidase (murein5px4p) (periplasm), EC 3.4.17.13
   H2O + Two disacharide linked murein units, pentapeptide crosslinked tetrapeptide (A2pm->D-ala) (middle of chain) → D-Alanyl-D-alanine + Two disacharide linked murein units, tripeptide crosslinked tetrapeptide (A2pm->D-ala) (middle of chain)  (periplasm)
   Genes: NHOLFE_02610 or NHOLFE_03152

6. Murein crosslinking transpeptidase 1B:(A2pm->A2pm) (periplasm)
   Two linked disacharide pentapeptide murein units (uncrosslinked, middle of chain) → D-Alanyl-D-alanine + Two disacharide linked murein units, pentapeptide corsslinked tripeptide (A2pm->A2pm) (middle of chain)  (periplasm)
   Genes: NHOLFE_00294 or NHOLFE_01719 or NHOLFE_02610 or NHOLFE_03152

7. Murein L,D-carboxypeptidase (murein5px3p) (periplasm), EC 3.4.17.13
   H2O + Two disacharide linked murein units, pentapeptide corsslinked tripeptide (A2pm->A2pm) (middle of chain) → D-Alanyl-D-alanine + Two disacharide linked murein units, tripeptide crosslinked tripeptide (A2pm->A2pm) (middle of chain)  (periplasm)
   Genes: NHOLFE_02610 or NHOLFE_03152

8. Murein D,D-carboxypeptidase (murein5p5p) (periplasm), EC 3.4.16.4
   H2O + Two linked disacharide pentapeptide murein units (uncrosslinked, middle of chain) → D-Alanine + Two linked disacharide pentapeptide and tetrapeptide murein units (uncrosslinked, middle of chain)  (periplasm)
   Genes: NHOLFE_01481 or NHOLFE_01525 or NHOLFE_03740 or NHOLFE_05092 or NHOLFE_05980

9. Murein D,D-carboxypeptidase (murein5p4p) (periplasm), EC 3.4.16.4
   H2O + Two linked disacharide pentapeptide and tetrapeptide murein units (uncrosslinked, middle of chain) → D-Alanine + Two linked disacharide tetrapeptide murein units (uncrosslinked, middle of chain)  (periplasm)
   Genes: NHOLFE_01481 or NHOLFE_01525 or NHOLFE_03740 or NHOLFE_05092 or NHOLFE_05980

10. Murein L,D-carboxypeptidase (murein4p4p) (periplasm), EC 3.4.17.13
   H2O + Two linked disacharide tetrapeptide murein units (uncrosslinked, middle of chain) → D-Alanine + Two linked disacharide tetrapeptide and tripeptide murein units (uncrosslinked, middle of chain)  (periplasm)
   Genes: NHOLFE_02610 or NHOLFE_03152

11. Murein L,D-carboxypeptidase (murein4p3p) (periplasm), EC 3.4.17.13
   H2O + Two linked disacharide tetrapeptide and tripeptide murein units (uncrosslinked, middle of chain) → D-Alanine + Two linked disacharide tripeptide murein units (uncrosslinked, middle of chain)  (periplasm)
   Genes: NHOLFE_02610 or NHOLFE_03152

12. Murein L,D-carboxypeptidase (murein5p5p) (periplasm), EC 3.4.17.13
   H2O + Two linked disacharide pentapeptide murein units (uncrosslinked, middle of chain) → D-Alanyl-D-alanine + Two linked disacharide pentapeptide and tripeptide murein units (uncrosslinked, middle of chain)  (periplasm)
   Genes: NHOLFE_02610 or NHOLFE_03152

13. Murein D,D-carboxypeptidase (murein5p3p) (periplasm), EC 3.4.16.4
   H2O + Two linked disacharide pentapeptide and tripeptide murein units (uncrosslinked, middle of chain) → D-Alanine + Two linked disacharide tetrapeptide and tripeptide murein units (uncrosslinked, middle of chain)  (periplasm)
   Genes: NHOLFE_01481 or NHOLFE_01525 or NHOLFE_03740 or NHOLFE_05092 or NHOLFE_05980

14. Murein polymerizing transglycosylase 2 (three linked units)
   Two linked disacharide pentapeptide murein units (uncrosslinked, middle of chain) [periplasm] + Undecaprenyl-diphospho-N-acetylmuramoyl-(N-acetylglucosamine)-L-ala-D-glu-meso-2,6-diaminopimeloyl-D-ala-D-ala [cytosol] → H+ [cytosol] + Three linked disacharide pentapeptide murein units (uncrosslinked, middle of chain) [periplasm] + Undecaprenyl diphosphate [cytosol]
   Genes: NHOLFE_01669 or (NHOLFE_01522 and NHOLFE_01669) or (NHOLFE_00066 and NHOLFE_01639 and NHOLFE_01907) or (NHOLFE_00294 and NHOLFE_01639 and NHOLFE_01907) or (NHOLFE_01143 and NHOLFE_01639 and NHOLFE_01907) or (NHOLFE_01639 and NHOLFE_01719 and NHOLFE_01907)

15. Murein crosslinking transpeptidase 1A:(A2pm->D-ala) (periplasm)
   Three linked disacharide pentapeptide murein units (uncrosslinked, middle of chain) → 2 D-Alanine + Three disacharide linked murein units (pentapeptide crosslinked tetrapeptide (A2pm->D-ala) tetrapeptide corsslinked tetrapeptide (A2pm->D-ala)) (middle of chain)  (periplasm)
   Genes: NHOLFE_00294 or NHOLFE_01719 or NHOLFE_01902 or NHOLFE_02729

16. Murein D,D-carboxypeptidase (murein5px4px4p) (periplasm), EC 3.4.16.4
   H2O + Three disacharide linked murein units (pentapeptide crosslinked tetrapeptide (A2pm->D-ala) tetrapeptide corsslinked tetrapeptide (A2pm->D-ala)) (middle of chain) → D-Alanine + Three disacharide linked murein units (tetrapeptide crosslinked tetrapeptide (A2pm->D-ala) & tetrapeptide corsslinked tetrapeptide (A2pm->D-ala)) (middle of chain)  (periplasm)
   Genes: NHOLFE_01481 or NHOLFE_01525 or NHOLFE_03740 or NHOLFE_05092 or NHOLFE_05980

Genes: NHOLFE_05373, NHOLFE_00294, NHOLFE_01521, NHOLFE_01719, NHOLFE_01902, NHOLFE_02729, NHOLFE_02610, NHOLFE_03152, NHOLFE_01481, NHOLFE_01525, NHOLFE_03740, NHOLFE_05092, NHOLFE_05980, NHOLFE_01669, NHOLFE_01522, NHOLFE_00066, NHOLFE_01639, NHOLFE_01907, NHOLFE_01143

Subsystem: Murein Biosynthesis